Cecum.out.p_ctg.gfa.seq.fa.len.linear.fa.bin.762 (ParkinsonLab/ChickenGIT_modeling): L-lysine biosynthesis III
Organism: an organism or community that the file does not name
6 reactions and 3 genes.

reaction | equation | compartment | EC | gene rule | PMID
rxn00313_c0: meso-2,6-diaminoheptanedioate carboxy-lyase (L-lysine-forming) | H+ + meso-2,6-Diaminopimelate => CO2 + L-Lysine | cytosol | 4.1.1.20 | - | -
rxn00337_c0: ATP:L-aspartate 4-phosphotransferase | ATP + L-Aspartate <=> ADP + 4-Phospho-L-aspartate | cytosol | 2.7.2.4 | sequence_2_980513_981700 | -
rxn01643_c0: L-Aspartate-4-semialdehyde:NADP+ oxidoreductase (phosphorylating) | Phosphate + NADP + L-Aspartate4-semialdehyde <=> H+ + NADPH + 4-Phospho-L-aspartate | cytosol | 1.2.1.11 | sequence_2_1149860_1150837 | -
rxn01644_c0: L-Aspartate-4-semialdehyde hydro-lyase (adding pyruvate and cyclizing) | Pyruvate + L-Aspartate4-semialdehyde => H2O + H+ + (2S,4S)-4-Hydroxy-2,3,4,5-tetrahydrodipicolinate | cytosol | 4.3.3.7, 4.2.1.52 | sequence_1_687227_686358 | -
rxn02928_c0: 2,3,4,5-Tetrahydrodipicolinate:NAD+ oxidoreductase | H+ + NADH + (2S,4S)-4-Hydroxy-2,3,4,5-tetrahydrodipicolinate => H2O + NAD + tetrahydrodipicolinate | cytosol | 1.17.1.8, 1.3.1.26 | - | -
rxn02929_c0: 2,3,4,5-Tetrahydrodipicolinate:NADP+ oxidoreductase | H+ + NADPH + (2S,4S)-4-Hydroxy-2,3,4,5-tetrahydrodipicolinate => H2O + NADP + tetrahydrodipicolinate | cytosol | 1.17.1.8, 1.3.1.26 | - | -

Genes: sequence_2_980513_981700, sequence_2_1149860_1150837, sequence_1_687227_686358